Biosynthesis of amino acids - Candidatus Zinderia insecticola
KEGG pathway zin01230
Organism: Candidatus Zinderia insecticola (Prokaryotes > Bacteria > Betaproteobacteria > Zinderia)
Derived from the reference map by orthology, which does not show that the pathway is active here.
Only part of this genome's gene assignments is listed here.
Class: Pathway map

This map presents a modular architecture of the biosynthesis pathways of twenty amino acids, which may be viewed as consisting of the core part and its extensions. The core part is the KEGG module for conversion of three-carbon compounds from glyceraldehyde-3P to pyruvate, together with the pathways around serine and glycine. This KEGG module is the most conserved one in the KEGG MODULE database and is found in almost all the completely sequenced genomes. The extensions are the pathways containing the reaction modules RM001, RM033, RM032, and RM002 for biosynthesis of branched-chain amino acids (left) and basic amino acids (bottom), and the pathways for biosynthesis of histidine and aromatic amino acids (top right). It is interesting to note that the so-called essential amino acids that cannot be synthesized in human and other organisms generally appear in these extensions. Furthermore, the bottom extension of basic amino acids appears to be most divergent containing multiple pathways for lysine biosynthesis and multiple gene sets for arginine biosynthesis.

Tryptophan biosynthesis, chorismate => tryptophan (module M00023, complete in this genome)
Step 1: Chorismate => Anthranilate. Chorismate + Ammonia <=> Anthranilate + Pyruvate + H2O (R00985, EC 4.1.3.27). Catalysed by anthranilate synthase component I: trpE (ZICARI_172); anthranilate synthase component II: trpG (ZICARI_020). Alternatively: Chorismate + L-Glutamine <=> Anthranilate + Pyruvate + L-Glutamate (R00986, EC 4.1.3.27). Catalysed by anthranilate synthase component I: trpE; anthranilate synthase component II: trpG.
Step 2: Anthranilate => N-(5-Phospho-D-ribosyl)anthranilate. N-(5-Phospho-D-ribosyl)anthranilate + Diphosphate <=> Anthranilate + 5-Phospho-alpha-D-ribose 1-diphosphate (R01073, EC 2.4.2.18). Catalysed by anthranilate phosphoribosyltransferase: trpD (ZICARI_021).
Step 3: N-(5-Phospho-D-ribosyl)anthranilate <=> 1-(2-Carboxyphenylamino)-1-deoxy-D-ribulose 5-phosphate (R03509, EC 5.3.1.24). Catalysed by phosphoribosylanthranilate isomerase: trpF (ZICARI_089).
Step 4: 1-(2-Carboxyphenylamino)-1-deoxy-D-ribulose 5-phosphate => Indoleglycerol phosphate. 1-(2-Carboxyphenylamino)-1-deoxy-D-ribulose 5-phosphate <=> Indoleglycerol phosphate + CO2 + H2O (R03508, EC 4.1.1.48). Catalysed by indole-3-glycerol phosphate synthase: trpC (ZICARI_022).
Step 5: Indoleglycerol phosphate => L-Tryptophan. L-Serine + Indoleglycerol phosphate <=> L-Tryptophan + D-Glyceraldehyde 3-phosphate + H2O (R02722, EC 4.2.1.20). Catalysed by tryptophan synthase alpha chain: trpA (ZICARI_087); tryptophan synthase beta chain: trpB (ZICARI_088).

Histidine biosynthesis, PRPP => histidine (module M00026, partly present)
Step 1: 5-Phospho-alpha-D-ribose 1-diphosphate => 1-(5-Phospho-D-ribosyl)-ATP. 1-(5-Phospho-D-ribosyl)-ATP + Diphosphate <=> ATP + 5-Phospho-alpha-D-ribose 1-diphosphate (R01071, EC 2.4.2.17). Catalysed by ATP phosphoribosyltransferase: hisG (ZICARI_185).
Step 2: 1-(5-Phospho-D-ribosyl)-ATP => Phosphoribosyl-AMP. 1-(5-Phospho-D-ribosyl)-ATP + H2O <=> Phosphoribosyl-AMP + Diphosphate (R04035, EC 3.6.1.31). Catalysed by phosphoribosyl-ATP pyrophosphohydrolase: hisI (ZICARI_178).
Step 3: Phosphoribosyl-AMP => 5-(5-Phospho-D-ribosylaminoformimino)-1-(5-phosphoribosyl)-imidazole-4-carboxamide. Phosphoribosyl-AMP + H2O <=> 5-(5-Phospho-D-ribosylaminoformimino)-1-(5-phosphoribosyl)-imidazole-4-carboxamide (R04037, EC 3.5.4.19). Catalysed by phosphoribosyl-AMP cyclohydrolase: hisE (ZICARI_179).
Step 4: 5-(5-Phospho-D-ribosylaminoformimino)-1-(5-phosphoribosyl)-imidazole-4-carboxamide <=> N-(5'-Phospho-D-1'-ribulosylformimino)-5-amino-1-(5''-phospho-D-ribosyl)-4-imidazolecarboxamide (R04640, EC 5.3.1.16). Catalysed by phosphoribosylformimino-5-aminoimidazole carboxamide ribotide isomerase: hisA (ZICARI_181).
Step 5: N-(5'-Phospho-D-1'-ribulosylformimino)-5-amino-1-(5''-phospho-D-ribosyl)-4-imidazolecarboxamide => D-erythro-1-(Imidazol-4-yl)glycerol 3-phosphate. N-(5'-Phospho-D-1'-ribulosylformimino)-5-amino-1-(5''-phospho-D-ribosyl)-4-imidazolecarboxamide + L-Glutamine <=> D-erythro-1-(Imidazol-4-yl)glycerol 3-phosphate + 1-(5'-Phosphoribosyl)-5-amino-4-imidazolecarboxamide + L-Glutamate (R04558, EC 4.3.2.10). Catalysed by imidazole glycerol-phosphate synthase subunit HisF: hisF (ZICARI_180); imidazole glycerol-phosphate synthase subunit HisH: hisH (ZICARI_182).
Step 6: D-erythro-1-(Imidazol-4-yl)glycerol 3-phosphate => 3-(Imidazol-4-yl)-2-oxopropyl phosphate. D-erythro-1-(Imidazol-4-yl)glycerol 3-phosphate <=> 3-(Imidazol-4-yl)-2-oxopropyl phosphate + H2O (R03457, EC 4.2.1.19). Catalysed by imidazoleglycerol-phosphate dehydratase: hisB (ZICARI_183).
Step 7: 3-(Imidazol-4-yl)-2-oxopropyl phosphate => L-Histidinol phosphate. L-Histidinol phosphate + 2-Oxoglutarate <=> 3-(Imidazol-4-yl)-2-oxopropyl phosphate + L-Glutamate (R03243, EC 2.6.1.9). Catalysed by histidinol-phosphate aminotransferase: hisC (ZICARI_150).
Step 8: L-Histidinol phosphate => L-Histidinol. Reaction R03013.
Step 9: L-Histidinol => L-Histidinal. L-Histidinol + NAD+ <=> L-Histidinal + NADH + H+ (R03012, EC 1.1.1.23). Catalysed by histidinol dehydrogenase: hisD (ZICARI_184).
Step 10: L-Histidinal => L-Histidine. L-Histidinal + H2O + NAD+ <=> L-Histidine + NADH + H+ (R01163, EC 1.1.1.23). Catalysed by histidinol dehydrogenase: hisD.

Further reactions
  L-Homoserine => O-Succinyl-L-homoserine. Succinyl-CoA + L-Homoserine <=> CoA + O-Succinyl-L-homoserine (R01777, EC 2.3.1.46). Catalysed by homoserine O-acetyltransferase/O-succinyltransferase: metX (ZICARI_042).
  L-Homocysteine => L-Methionine. 5-Methyltetrahydropteroyltri-L-glutamate + L-Homocysteine <=> Tetrahydropteroyltri-L-glutamate + L-Methionine (R04405, EC 2.1.1.14). Catalysed by 5-methyltetrahydropteroyltriglutamate--homocysteine methyltransferase: metE (ZICARI_228).
  Shikimate => Shikimate 3-phosphate. ATP + Shikimate <=> ADP + Shikimate 3-phosphate (R02412, EC 2.7.1.71). Catalysed by shikimate kinase: aroK (ZICARI_171).
  Shikimate 3-phosphate => 5-O-(1-Carboxyvinyl)-3-phosphoshikimate. Phosphoenolpyruvate + Shikimate 3-phosphate <=> Orthophosphate + 5-O-(1-Carboxyvinyl)-3-phosphoshikimate (R03460, EC 2.5.1.19). Catalysed by 3-phosphoshikimate 1-carboxyvinyltransferase: aroA (ZICARI_036).
  5-O-(1-Carboxyvinyl)-3-phosphoshikimate => Chorismate. 5-O-(1-Carboxyvinyl)-3-phosphoshikimate <=> Chorismate + Orthophosphate (R01714, EC 4.2.3.5). Catalysed by chorismate synthase: aroC (ZICARI_055).
  Phenylpyruvate => L-Phenylalanine. L-Phenylalanine + 2-Oxoglutarate <=> Phenylpyruvate + L-Glutamate (R00694, EC 2.6.1.9). Catalysed by histidinol-phosphate aminotransferase: hisC.
  3-(4-Hydroxyphenyl)pyruvate => L-Tyrosine. L-Tyrosine + 2-Oxoglutarate <=> 3-(4-Hydroxyphenyl)pyruvate + L-Glutamate (R00734, EC 2.6.1.9). Catalysed by histidinol-phosphate aminotransferase: hisC.
  D-Ribose 5-phosphate => 5-Phospho-alpha-D-ribose 1-diphosphate. ATP + D-Ribose 5-phosphate <=> AMP + 5-Phospho-alpha-D-ribose 1-diphosphate (R01049, EC 2.7.6.1). Catalysed by ribose-phosphate pyrophosphokinase: prs (ZICARI_034).
  L-Histidinol => L-Histidine. L-Histidinol + 2 NAD+ + H2O <=> L-Histidine + 2 NADH + 2 H+ (R01158, EC 1.1.1.23). Catalysed by histidinol dehydrogenase: hisD.

Modules complete in this genome
  Tryptophan biosynthesis, chorismate => tryptophan (M00023)
  PRPP biosynthesis, ribose-5P => PRPP (M00005)
